ArabidopsisCoreModel (emilpaulitz/PCM): glutamate degradation
Organism: Arabidopsis thaliana
5 reactions and 9 genes.

reaction | equation | compartment | EC | gene rule | PMID
GluDC_c: Glu decarboxylase | H+ + L-Glutamate => CO2 + 4-Aminobutyrate | cytosol | 4.1.1.15 | GAD [AT5G17330] or GAD2 [AT1G65960] or GAD3 [AT2G02000] or GAD4 [AT2G02010] or GAD5 [AT3G17760] | -
GABATA1_m: GABA transaminase | Pyruvate + 4-Aminobutyrate <=> L-Alanine + Succinate semialdehyde | mitochondrion | 2.6.1.19 | POP2 [AT3G22200] | -
SCASeADH_m: SCA-SeA dehydrogenase | NAD+ + H2O + Succinate semialdehyde => 2 H+ + NADH + Succinate | mitochondrion | 1.2.1.24 | ALDH5F1 [AT1G79440] | -
GluDH2NAD_m: Glu dehydrogenase | NAD+ + H2O + L-Glutamate => H+ + NADH + 2-Oxoglutarate + Ammonia | mitochondrion | 1.4.1.2 | GDH1 [AT5G18170] or GDH2 [AT5G07440] | -
GABATA2_m: GABA transaminase | 2-Oxoglutarate + 4-Aminobutyrate => L-Glutamate + Succinate semialdehyde | mitochondrion | 2.6.1.19 | POP2 [AT3G22200] | -

Genes: GDH1, GDH2, GAD, GAD2, GAD3, GAD4, GAD5, POP2, ALDH5F1